Path2Models BMID000000141749: Phenylpropanoid biosynthesis
Organism: Chromohalobacter salexigens (strain DSM 3043 / ATCC BAA-138 / NCIMB 13768)
4 reactions and 2 genes.
The model assigns no subsystems; reactions are grouped by the KEGG pathway of their KEGG reaction, so a group may be only a fragment of its pathway. Arrows are two-way because the pipeline did not curate directions.

- 4-hydroxycinnamyl alcohol <=> p-hydroxyphenyl lignin in the intracellular. Donor:hydrogen-peroxide oxidoreductase (EC 1.11.1.21, 1.11.1.7), encoded by katG [Csal_0159].
- coniferol <=> guaiacyl lignin in the intracellular. Donor:hydrogen-peroxide oxidoreductase (EC 1.11.1.21, 1.11.1.7), encoded by katG [Csal_0159].
- sinapyl alcohol <=> syringal lignin in the intracellular. Donor:hydrogen-peroxide oxidoreductase (EC 1.11.1.21, 1.11.1.7), encoded by katG [Csal_0159].
- diphosphate(3-) + AMP + feruloyl-CoA <=> CoA + ATP + ferulate in the intracellular. Ferulate:CoA ligase (AMP-forming) (EC 6.2.1.12, 6.2.1.34), encoded by MetaCyc_GCJW_554_MONOMER.

Genes: katG, MetaCyc_GCJW_554_MONOMER